Cardiolipin Biosynthesis CL(14:1(9Z)/14:1(11Z)/16:1(11Z)/24:0) (SMP0009579, PW010437)

Organism: Saccharomyces cerevisiae
Category: Metabolic

Description
The biosynthesis of cardiolipin (CL) begins in the endoplasmic reticulum. Glycerone phosphate interacts with an NADPH resulting in the release of NADP and glycerol 3-phosphate. Glycerol 3-phosphate reacts with glycerol-3-phosphate O-acyltransferase resulting in the release of 1-acyl-sn-glycerol 3-phosphate (lysophosphatidic acid or LysoPA). The resulting compound reacts with an acyl-CoA via lysophosphatidate acyltransferase, resulting in the release of a phosphatidic acid (PA or 1,2-diacyl-sn-glycerol 3-phosphate). Phosphatidic acid is transported to the mitochondrial outer membrane. Once in, it gets transported into the mitochondrial inner membrane. The phosphatidic acid reacts with cytidine triphosphate through a phosphatidate cytidyltransferase resulting in the release of a CDP-diacylglycerol (CDP-DG). The resulting compound reacts with a glycerol 3-phosphate through a CDP-diacylglycerol-glycerol-3-phosphate 3-phosphatidyltransferase resulting in the release of cytidine monophosphate and phosphatidylglycerophosphate (PGP). PGP reacts with phosphatidylglycerophosphatase GEP4 resulting in the release of phosphatidylglycerol (PG). PG reacts with a CDP-DG through a cardiolipin synthase resulting in the release of CL and cytidine monophosphate. Cardiolipin remodelling begins with the removal of an acyl chain to form 1-monolysocardiolipin (1-MLCL) via the lipase Cld1p. This is followed by the enzyme Taz1p transferring an acyl chain from a phospholipid (e.g. phosphatidylcholine) to reform cardiolipin.

Proteins
Glycerol-3-phosphate O-acyltransferase 2 (GPT2, P36148); Glycerol-3-phosphate O-acyltransferase 1 (SCT1, P32784); acyl-CoA:lyso-phospholipid acyltransferase (ALE1, Q08548); Probable 1-acyl-sn-glycerol-3-phosphate acyltransferase (SLC1, P33333); Lipase 4 (TGL4, P36165); Lysophosphatidic acid:oleoyl-CoA acyltransferase 1 (LOA1, Q06508); Lipase 5 (TGL5, Q12043); CDP-diacylglycerol--glycerol-3-phosphate 3-phosphatidyltransferase (PGS1, P25578); Phosphatidate cytidylyltransferase, mitochondrial (TAM41, P53230); Phosphatidylglycerophosphatase GEP4, mitochondrial (GEP4, P38812); Protein UPS1, mitochondrial (UPS1, Q05776); Mitochondrial distribution and morphology protein 34 (MDM34, P53083); Phosphatidate cytidylyltransferase (CDS1, P38221); Mitochondrial distribution and morphology protein 35 (MDM35, O60200); Maintenance of mitochondrial morphology protein 1 (MMM1, P41800); Mitochondrial distribution and morphology protein 10 (MDM10, P18409); Mitochondrial distribution and morphology protein 12 (MDM12, Q92328); Cardiolipin synthase (CMP-forming) (CRD1, Q07560); lipase Cldp1 (CENPK1137D_3078, N1P9W4); transacylase Taz1p (CENPK1137D_1833, N1NWI7)

Metabolites
(2E)-Hexadecenoyl-CoA; 1-MLCL(0:0/16:0/16:0/16:0); 1-palmitoylglycerol 3-phosphate; 2-MLCL(16:0/16:0/16:0/0:0); CDP-DG(14:1(9Z)/14:1(11Z)); CDP-DG(16:1(11Z)/24:0); CL(14:1(9Z)/14:1(11Z)/16:1(11Z)/24:0); Coenzyme A; Cytidine monophosphate; Cytidine triphosphate; Glycerol 3-phosphate; Glycerone phosphate; Hydrogen Ion; NADP; NADPH; PA(14:1(9Z)/14:1(11Z)); PG(16:0/16:0); PGP(16:0/16:0); Palmityl-CoA; Phosphate; Pyrophosphate; Water

Reactions and transport
1. Hydrogen Ion + Glycerone phosphate + NADPH => NADP + Glycerol 3-phosphate
2. (2E)-Hexadecenoyl-CoA + Glycerol 3-phosphate => Coenzyme A + 1-palmitoylglycerol 3-phosphate; catalysed by Glycerol-3-phosphate O-acyltransferase (GPT2, SCT1)
3. Palmityl-CoA + 1-palmitoylglycerol 3-phosphate => Coenzyme A + PA(14:1(9Z)/14:1(11Z)); catalysed by oleoyl-CoA: lysophosphatidate acyltransferase (LOA1, ALE1, TGL4, SLC1, TGL5)
4. Transport: PA(14:1(9Z)/14:1(11Z)) [Endoplasmic Reticulum] => PA(14:1(9Z)/14:1(11Z)) [Mitochondrial Outer Membrane]; transporter: ERMES COMPLEX (MMM1, MDM12, MDM10, MDM34)
5. Transport: PA(14:1(9Z)/14:1(11Z)) [Mitochondrial Outer Membrane] => PA(14:1(9Z)/14:1(11Z)) [Inner Membrane]; transporter: Ups1/Mdm35p heterodimer (UPS1, MDM35)
6. Cytidine triphosphate + Hydrogen Ion + PA(14:1(9Z)/14:1(11Z)) => CDP-DG(14:1(9Z)/14:1(11Z)) + Pyrophosphate; catalysed by Phosphatidate cytidylyltransferase (CDS1, TAM41); EC 2.7.7.41
7. CDP-DG(14:1(9Z)/14:1(11Z)) + Glycerol 3-phosphate => Cytidine monophosphate + PGP(16:0/16:0) + Hydrogen Ion; catalysed by CDP-diacylglycerol--glycerol-3-phosphate 3-phosphatidyltransferase (PGS1); EC 2.7.8.5
8. Water + PGP(16:0/16:0) => PG(16:0/16:0) + Phosphate; catalysed by Phosphatidylglycerophosphatase GEP4, mitochondrial (GEP4); EC 3.1.3.27
9. CDP-DG(16:1(11Z)/24:0) + PG(16:0/16:0) => Cytidine monophosphate + Hydrogen Ion + CL(14:1(9Z)/14:1(11Z)/16:1(11Z)/24:0); catalysed by Cardiolipin synthase (CMP-forming) (CRD1); EC 2.7.8.41
10. CL(14:1(9Z)/14:1(11Z)/16:1(11Z)/24:0) => CL(14:1(9Z)/14:1(11Z)/16:1(11Z)/24:0) (the change is not specified)
11. CL(14:1(9Z)/14:1(11Z)/16:1(11Z)/24:0) => 1-MLCL(0:0/16:0/16:0/16:0); catalysed by lipase Cldp1 (CENPK1137D_3078)
12. 1-MLCL(0:0/16:0/16:0/16:0) => 2-MLCL(16:0/16:0/16:0/0:0)
13. 2-MLCL(16:0/16:0/16:0/0:0) => 2-MLCL(16:0/16:0/16:0/0:0) (the change is not specified)
14. 2-MLCL(16:0/16:0/16:0/0:0) => CL(14:1(9Z)/14:1(11Z)/16:1(11Z)/24:0); catalysed by transacylase Taz1p (CENPK1137D_1833)